Path2Models BMID000000141428: Carbon fixation pathways in prokaryotes
Organism: Bordetella pertussis (strain Tohama I / ATCC BAA-589 / NCTC 13251)
29 reactions and 85 genes.
The model assigns no subsystems; reactions are grouped by the KEGG pathway of their KEGG reaction, so a group may be only a fragment of its pathway. Arrows are two-way because the pipeline did not curate directions.

1. Succinate:CoA ligase (ADP-forming), EC 6.2.1.4, 6.2.1.5
   ADP + phosphate + succinyl-CoA(5-) <=> CoA + succinate(2-) + ATP  (intracellular)
   Genes: BP2540 or BP2541
   KEGG R00405

2. Succinate:(acceptor) oxidoreductase, EC 1.3.5.1, 1.3.99.1
   H(+) + succinate(2-) + FAD <=> H(+) + FADH2 + fumarate(2-)  (intracellular)
   Genes: BP2360 or BP2361 or BP2362 or BP2363
   KEGG R00408

3. (S)-malate hydro-lyase (fumarate-forming), EC 4.2.1.2
   H2O + fumarate(2-) <=> (S)-malate  (intracellular)
   Genes: BP0248 or MetaCyc_BP0248_MONOMER
   KEGG R01082

4. (S)-malate:NAD+ oxidoreductase, EC 1.1.1.299, 1.1.1.37, 1.1.1.38
   H(+) + NADH(2-) + oxaloacetate <=> NAD(+) + (S)-malate  (intracellular)
   Genes: BP2365 or MetaCyc_BP2780_MONOMER or MetaCyc_BP2365_MONOMER
   KEGG R00342

5. succinyl-CoA:malate CoA-transferase, EC 2.8.3.-
   succinyl-CoA(5-) + (S)-malate <=> (S)-malyl-CoA + succinate(2-)  (intracellular)
   Genes: BP2540 or BP2541
   KEGG R00406

6. (S)-3-Hydroxybutanoyl-CoA:NAD+ oxidoreductase, EC 1.1.1.157, 1.1.1.211, 1.1.1.35
   H(+) + NADH(2-) + acetoacetyl-CoA(4-) <=> (S)-3-hydroxybutanoyl-CoA(4-) + NAD(+)  (intracellular)
   Genes: BP0669 or BP0217
   KEGG R01975

7. (S)-3-Hydroxybutanoyl-CoA hydro-lyase, EC 4.2.1.-, 4.2.1.116, 4.2.1.17, 4.2.1.55
   H2O + crotonoyl-CoA(4-) <=> (S)-3-hydroxybutanoyl-CoA(4-)  (intracellular)
   Genes: BP3198 or BP3277 or BP3304 or BP3706
   KEGG R03026

8. 5-methyltetrahydrofolate:NAD+ oxidoreductase, EC 1.5.1.20
   H(+) + NADH(2-) + (6R)-5,10-methylenetetrahydrofolate <=> 5-methyltetrahydrofolate(2-) + NAD(+)  (intracellular)
   Genes: BP3066 or MetaCyc_BP3066_MONOMER
   KEGG R07168

9. isocitrate hydro-lyase (cis-aconitate-forming), EC 4.2.1.3
   H2O + cis-aconitate(3-) <=> isocitrate(3-)  (intracellular)
   Genes: BP2014 or BP2021 or BP2369
   KEGG R01900

10. Isocitrate:NADP+ oxidoreductase (decarboxylating), EC 1.1.1.42
   CO(2) + 2-oxoglutarate + NADPH <=> NADP(+) + isocitrate(3-)  (intracellular)
   Genes: BP2488
   KEGG R00267

11. 3-oxopropanoate:NADP+ oxidoreductase (CoA-malonylating), EC 1.2.1.-, 1.2.1.18, 1.2.1.75
   H(+) + malonyl-CoA(5-) + NADPH <=> CoA + 3-oxopropanoate + NADP(+)  (intracellular)
   Genes: BP1615 or BP2417
   KEGG R00740

12. 5,10-methylenetetrahydrofolate:NADP+ oxidoreductase, EC 1.5.1.5
   (6R)-5,10-methylenetetrahydrofolate + NADP(+) <=> (6R)-5,10-methenyltetrahydrofolate + NADPH  (intracellular)
   Genes: BP0990 or BP2522 or MetaCyc_BP2522_MONOMER or MetaCyc_BP0990_MONOMER
   KEGG R01220

13. 5,10-Methenyltetrahydrofolate 5-hydrolase (decyclizing), EC 3.5.4.9, 6.3.4.3
   H2O + (6R)-5,10-methenyltetrahydrofolate <=> H(+) + 10-formyltetrahydrofolate(2-)  (intracellular)
   Genes: BP0990 or BP2522 or MetaCyc_BP0990_MONOMER
   KEGG R01655

14. Formate:tetrahydrofolate ligase (ADP-forming), EC 3.5.4.9, 6.3.4.3
   ATP + formate + (6S)-5,6,7,8-tetrahydrofolate <=> 10-formyltetrahydrofolate(2-) + ADP + phosphate  (intracellular)
   Genes: BP0702 or BP3416
   KEGG R00943

15. formate:NADP+ oxidoreductase, EC 1.2.1.2, 1.2.1.43
   formate + NADP(+) <=> CO(2) + NADPH  (intracellular)
   Genes: BP1472 or BP1475 or BP1513
   KEGG R00134

16. phosphate:oxaloacetate carboxy-lyase (adding phosphate;phosphoenolpyruvate-forming), EC 4.1.1.31
   H(+) + oxaloacetate + phosphate <=> CO(2) + H2O + phosphoenolpyruvate  (intracellular)
   Genes: BP0215
   KEGG R00345

17. carbon-monoxide,water:ferredoxin oxidoreductase, EC 1.2.7.4
   CO(2) + reduced ferredoxin <=> oxidized ferredoxin + H2O + carbon monoxide(1+)  (intracellular)
   Genes: BP0590 or BP0591 or BP0684A or BP0685
   KEGG R07157

18. pyruvate:ferredoxin 2-oxidoreductase (CoA-acetylating), EC 1.2.7.-, 1.2.7.1
   H(+) + CO(2) + reduced ferredoxin + acetyl-CoA(4-) <=> CoA + oxidized ferredoxin + pyruvate  (intracellular)
   Genes: BP0618 or BP0628 or BP0629 or BP0993 or BP0994 or BP0995 or BP1121 or BP1126 or BP1729
   KEGG R01196

19. 2-oxoglutarate:ferredoxin oxidoreductase (decarboxylating), EC 1.2.7.3
   2 H(+) + CO(2) + 2 reduced ferredoxin + succinyl-CoA(5-) <=> CoA + 2 oxidized ferredoxin + 2-oxoglutarate  (intracellular)
   Genes: BP0618 or BP0995 or BP1124 or BP1125 or BP1126 or BP1729
   KEGG R01197

20. ATP:pyruvate,water phosphotransferase, EC 2.7.9.2
   H2O + pyruvate + ATP <=> 2 H(+) + AMP + phosphoenolpyruvate + phosphate  (intracellular)
   Genes: BP1436 or BP3333 or MetaCyc_BP1436_MONOMER
   KEGG R00199

21. citrate hydro-lyase (cis-aconitate-forming), EC 4.2.1.3, 4.2.1.4
   H2O + cis-aconitate(3-) <=> citrate  (intracellular)
   Genes: BP2014 or BP2021 or BP2369 or MetaCyc_BP2014_MONOMER or MetaCyc_BP2021_MONOMER or MetaCyc_BP2369_MONOMER
   KEGG R01325

22. acetyl-CoA:oxaloacetate C-acetyltransferase [(pro-S)-carboxymethyl-forming, ADP-phosphorylating], EC 2.3.3.8, 4.1.3.6
   CoA + citrate + ATP <=> acetyl-CoA(4-) + oxaloacetate + ADP + phosphate  (intracellular)
   Genes: BP1352 or BP2358 or BP1348 or BP1861
   KEGG R00352

23. Acetate:CoA ligase (AMP-forming), EC 6.2.1.1
   diphosphate(3-) + AMP + acetyl-CoA(4-) <=> CoA + acetate + ATP  (intracellular)
   Genes: BP2377 or BP2409 or BP0661 or MetaCyc_BP0672_MONOMER or MetaCyc_BP0778_MONOMER or MetaCyc_BP1350_MONOMER or MetaCyc_BP2409_MONOMER
   KEGG R00235

24. ATP:acetate phosphotransferase, EC 2.7.2.1, 2.7.2.15
   acetyl phosphate(2-) + ADP <=> acetate + ATP  (intracellular)
   Genes: BP1003 or MetaCyc_BP1003_MONOMER
   KEGG R00315

25. Acetyl-CoA:acetyl-CoA C-acetyltransferase, EC 2.3.1.16, 2.3.1.9
   CoA + acetoacetyl-CoA(4-) <=> 2 acetyl-CoA(4-)  (intracellular)
   Genes: BP0332 or BP0422 or BP0447 or BP0668 or BP2059 or BP2099
   KEGG R00238

26. acetyl-CoA:phosphate acetyltransferase, EC 2.3.1.8
   CoA + acetyl phosphate(2-) <=> acetyl-CoA(4-) + phosphate  (intracellular)
   Genes: BP1004 or MetaCyc_BP1004_MONOMER
   KEGG R00230

27. Acetyl-CoA:carbon-dioxide ligase (ADP-forming), EC 6.4.1.2
   H(+) + malonyl-CoA(5-) + ADP + phosphate <=> acetyl-CoA(4-) + ATP + bicarbonate  (intracellular)
   Genes: BP0883 or BP0889 or BP1910 or BP2996 or BP2997 or BP3591
   KEGG R00742

28. 3-Hydroxypropionyl-CoA hydro-lyase, EC 4.2.1.116, 4.2.1.17
   H2O + acryloyl-CoA(4-) <=> 3-hydroxypropanoyl-CoA(4-)  (intracellular)
   Genes: BP3198 or BP3277 or BP3304 or MetaCyc_BP0627_MONOMER
   KEGG R03045

29. mesaconyl-CoA C1,C4-CoA-mutase, EC 2.8.3.-
   mesaconyl-C4-CoA <=> mesaconyl-C1-CoA  (intracellular)
   Genes: BP0435
   KEGG R09283

Genes: BP2377, BP2409, BP0661, MetaCyc_BP0672_MONOMER, MetaCyc_BP0778_MONOMER, MetaCyc_BP1350_MONOMER, MetaCyc_BP2409_MONOMER, BP2540, BP2541, BP0248, MetaCyc_BP0248_MONOMER, BP2014, BP2021, BP2369, MetaCyc_BP2014_MONOMER, MetaCyc_BP2021_MONOMER, MetaCyc_BP2369_MONOMER, BP2365, MetaCyc_BP2780_MONOMER, MetaCyc_BP2365_MONOMER, BP0669, BP0217, BP3198, BP3277, BP3304, BP3706, BP0332, BP0422, BP0447, BP0668, BP2059, BP2099, MetaCyc_BP0627_MONOMER, BP1004, MetaCyc_BP1004_MONOMER, BP1003, MetaCyc_BP1003_MONOMER, BP2488, BP0215, BP1436, BP3333, MetaCyc_BP1436_MONOMER, BP0883, BP0889, BP1910, BP2996, BP2997, BP3591, BP1615, BP2417, BP2360, BP2361, BP2362, BP2363, BP3066, MetaCyc_BP3066_MONOMER, BP0990, BP2522, MetaCyc_BP0990_MONOMER, MetaCyc_BP2522_MONOMER, BP0590, BP0591, BP0684A, BP0685, BP0702, BP3416, BP0618, BP0628, BP0629, BP0993, BP0994, BP0995, BP1121, BP1126, BP1729, BP1352, BP2358, BP1348, BP1861, BP1124, BP1125, BP0435, BP1472, BP1475, BP1513